D-Glutamine and D-glutamate metabolism in Erwinia amylovora CFBP1430
Subsystem of Erwinia_amylovora_CFBP1430_SEED_model (roschlec/phdproject), a genome-scale metabolic model of Erwinia amylovora CFBP1430. It holds 4 reactions and 12 genes.
The model file names no subsystems; reactions are grouped by the subsystem or pathway that their identifiers have in BiGG, VMH, KEGG or MetaCyc, so a group may be only a fragment of its pathway.

1. UDP-N-acetylmuramate:L-alanine ligase (ADP-forming), EC 6.3.2.8
   ATP + L-Alanine + UDP-MurNAc -> ADP + Phosphate + H+ + UDP-N-acetylmuramoyl-L-alanine  (cytosol_0)
   Genes: fig|665029.12.peg.2876 or fig|665029.12.peg.6630

2. UDP-N-acetylmuramoyl-L-alanine:D-glutamate ligase(ADP-forming), EC 6.3.2.9
   ATP + D-Glutamate + UDP-N-acetylmuramoyl-L-alanine -> ADP + Phosphate + H+ + UDP-N-acetylmuramoyl-L-alanyl-D-glutamate  (cytosol_0)
   Genes: fig|665029.12.peg.2879 or fig|665029.12.peg.6633

3. glutamate racemase, EC 5.1.1.3
   L-Glutamate <-> D-Glutamate  (cytosol_0)
   Genes: (fig|665029.12.peg.154 or fig|665029.12.peg.3908 or fig|665029.12.peg.5493 or fig|665029.12.peg.1739) or (fig|665029.12.peg.3945 or fig|665029.12.peg.191)

4. D glutamate hydro lyase cyclizing 5 oxo D proline forming, EC 4.2.1.48
   D-Glutamate <-> H2O + 5-Oxo-D-proline  (cytosol_0)
   Genes: fig|665029.12.peg.825 or fig|665029.12.peg.4579

Genes: fig|665029.12.peg.825, fig|665029.12.peg.4579, fig|665029.12.peg.2876, fig|665029.12.peg.6630, fig|665029.12.peg.2879, fig|665029.12.peg.6633, fig|665029.12.peg.154, fig|665029.12.peg.3908, fig|665029.12.peg.5493, fig|665029.12.peg.1739, fig|665029.12.peg.3945, fig|665029.12.peg.191